One subsystem of 1249652.3 (emmamglass/Bacterial_Pathogens_GENRE_Database), a genome-scale metabolic model of Ehrlichia chaffeensis str. Jax: 11 reactions and 8 genes.
The model file names no subsystems; reactions are grouped by the subsystem or pathway that their identifiers have in BiGG, VMH, KEGG or MetaCyc, so a group may be only a fragment of its pathway.
Gene identifiers with a prefix, such as ech:ECH_0638, appear to be sequence matches in KEGG and can belong to other species.

reaction | equation | compartment | EC | gene rule | PMID
5-phosphoribose isomerase | ribose-5-phosphate <=> D-Ribulose5-phosphate | cytosol | 5.3.1.6 | ech:ECH_0638 | -
Erythrose-4-Phosphate Epimerase | D-Ribulose5-phosphate <=> D-Xylulose5-phosphate | cytosol | 5.1.3.1 | ech:ECH_0082 | -
Transketolase | D-Xylulose5-phosphate + alpha-D-Ribose 5-phosphate <=> Sedoheptulose7-phosphate + Glyceraldehyde3-phosphate | cytosol | 2.2.1.1 | echj:ECHJAX_0658 | -
D-Fructose 6-phosphate:D-glyceraldehyde-3-phosphate glycolaldehyde transferase | D-Xylulose5-phosphate + D-Erythrose4-phosphate <=> Glyceraldehyde3-phosphate + 6-O-phosphonato-beta-D-fructofuranose | cytosol | 2.2.1.1 | echj:ECHJAX_0658 | -
Transaldolase | Glyceraldehyde3-phosphate + Sedoheptulose7-phosphate <=> D-fructose-6-phosphate + D-Erythrose4-phosphate | cytosol | 2.2.1.2 | ech:ECH_0575 | -
2-Deoxy-D-Ribose-5-Phosphate Acetaldehyde-Lyase (D-Glyceraldehyde-3-Phosphate-Forming) | deoxyribose-5-phosphate <=> Acetaldehyde + Glyceraldehyde3-phosphate | cytosol | 4.1.2.4 | tid:Thein_0176 | -
beta-D-Glucose:NADP+ 1-oxoreductase | beta-D-Glucose + NADP <=> Gluconolactone + NADPH + H+ | cytosol | 1.1.1.119, 1.1.1.47 | syj:D082_18530 | -
beta-D-Glucose:NAD+ 1-oxoreductase | NAD + beta-D-Glucose <=> NADH + H+ + Gluconolactone | cytosol | 1.1.1.118, 1.1.1.47 | syj:D082_18530 | -
5-phosphoribose pyrophosphorylase | ATP + ribose-5-phosphate <=> AMP + H+ + PRPP | cytosol | 2.7.6.1 | ech:ECH_1024 | -
ATP:D-ribose-5-phosphate diphosphotransferase | ATP + alpha-D-Ribose 5-phosphate <=> AMP + H+ + PRPP | cytosol | 2.7.6.1 | - | -
Phosphoglucomutase | Ribose 1-phosphate <=> alpha-D-Ribose 5-phosphate | cytosol | 5.4.2.2, 5.4.2.7 | scou:SCORR_v1c07590 | -

Subsystem: Pentose phosphate pathway